SRR9206185.asm1 (Gibbons-Lab/2021_microbiome_course_data): genome-scale metabolic model of an organism or community that the file does not name
File SRR9206185.asm1.xml.gz in the GitHub repository Gibbons-Lab/2021_microbiome_course_data.
Description: This model was built with CarveMe version 1.5.1

The model has 2638 reactions, 1614 metabolites and 752 genes. Metabolites by compartment: cytosol 1088, periplasm 279, extracellular space 247.
The model file names no subsystems; reactions are grouped by the subsystem or pathway that their identifiers have in BiGG, VMH, KEGG or MetaCyc, so a group may be only a fragment of its pathway.

Subsystems (reactions, genes):
- Exchange and demand reactions: 242, 0
- Transport, Inner Membrane: 223, 82
- Alternate Carbon Metabolism: 138, 116
- Transport: 138, 91
- Nucleotide Salvage Pathway: 125, 62
- Cofactor and Prosthetic Group Biosynthesis: 125, 108
- Glycerophospholipid metabolism: 110, 21
- PHAs Metabolism: 95, 3
- Transport, Outer Membrane Porin: 89, 5
- Fatty Acid Metabolism: 59, 12
- Inorganic Ion Transport and Metabolism: 54, 52
- Nucleotide Metabolism: 47, 19
- Reactions with no subsystem: 45, 34
- Cell Envelope Biosynthesis: 44, 32
- Transport, extracellular: 43, 30
- Transport, Outer Membrane: 40, 7
- Membrane Lipid Metabolism: 36, 15
- Murein Recycling: 34, 17
- Amino Acid Metabolism: 31, 21
- Arginine and proline metabolism: 30, 20
- Cholesterol degradation: 29, 2
- Glycolysis / Gluconeogenesis: 29, 47
- Purine and Pyrimidine Biosynthesis: 28, 30
- Methionine Metabolism: 27, 19
- Oxidative Phosphorylation: 26, 36
- Valine, leucine, and isoleucine metabolism: 21, 21
- Tyrosine, Tryptophan, and Phenylalanine Metabolism: 21, 28
- Pyruvate metabolism: 20, 25
- Cofactor and Prosthetic Group Metabolism: 20, 24
- Pyrimidine metabolism: 20, 7
- Histidine metabolism: 19, 16
- Amino acids and related molecules: 18, 12
- Folate Metabolism: 18, 19
- Cysteine Metabolism: 17, 24
- Butanoate metabolism: 17, 15
- Citric Acid Cycle: 16, 21
- Threonine and Lysine Metabolism: 15, 21
- Pentose phosphate pathway: 15, 18
- Nitrogen metabolism: 14, 11
- Transport, solvent extrusion: 14, 8
- Glycine and Serine Metabolism: 12, 16
- Starch and sucrose metabolism: 12, 9
- Lipid Metabolism: 11, 7
- Carbohydrates and related molecules: 11, 8
- Xenobiotic tolerance: 11, 4
- Murein Biosynthesis: 11, 8
- Purine metabolism: 10, 7
- ATP-driven transport: 10, 6
- Lysine metabolism: 9, 4
- Valine, leucine and isoleucine degradation: 9, 8
- Alanine and Aspartate Metabolism: 9, 15
- Fructose and mannose metabolism: 8, 12
- Carbohydrate Metabolism: 8, 5
- Energy Production and Conversion: 8, 7
- Iron uptake and metabolism: 8, 4
- Polyprenyl Metabolism: 8, 4
- Glutamate metabolism: 8, 16
- Metabolite Repair: 8, 2
- Central Metabolism: 7, 8
- Nucleotides and nucleic acids: 7, 3
- Transport, ABC system: 7, 6
- Alternate Carbon, Levulinate Metabolism: 7, 2
- Nucleotides: 7, 7
- Transport of unknown mechanism: 7, 1
- Redox Metabolism: 7, 7
- Aromatic Compound degradation: 7, 4
- Fatty acid activation: 7, 4
- Secondary transporters: 6, 5
- Fatty Acid Degradation: 6, 6
- Selenoamino acid metabolism: 6, 6
- Methylglyoxal Metabolism: 6, 8
- Glycine, serine and threonine metabolism: 6, 9
- Alternate Carbon and Nitrogen source, Amines and Polyamines Metabolism: 6, 1
- Folate biosynthesis: 6, 4
- Aromatic Compounds Degradation, B Ketoadipate pathway: 5, 0
- 4 hydroxyphenylacetate catabolism: 5, 1
- Lysine biosynthesis: 5, 4
- Thiamine metabolism: 5, 3
- TCA cycle: 5, 9
- Sulfur metabolism: 5, 3
- Galactose metabolism: 5, 4
- Glyoxylate Metabolism: 5, 4
- Vitamins and Cofactor Biosynthesis: 5, 3
- NAD Metabolism: 5, 3
- Lipids: 4, 6
- Propanoate metabolism: 4, 4
- Alginate biosynthesis: 4, 2
- Heavy Metal Tolerance: 4, 4
- Energy Metabolism: 4, 3
- Membrane bioenergetics: 4, 4
- Sterol Biosynthesis: 4, 1
- Fatty acid synthesis: 4, 7
- Xylan Metabolism: 4, 2
- Anaplerotic Reactions: 4, 4
- Pentose and glucuronate interconversions: 3, 3
- Amino acid metabolism: Valine, Leucine and Isoleucine biosynthesis: 3, 3
- Riboflavin metabolism: 3, 4
- Other Amino Acid Metabolism: 3, 2
- Phenylalanine, tyrosine and tryptophan biosynthesis: 3, 4
- Nicotinate and nicotinamide metabolism: 3, 2
- Glyoxylate and dicarboxylate metabolism: 3, 5
- One carbon pool by folate: 3, 4
- Oxidoreduction of electron transfer metabolites: 3, 4
- Terpenoid backbone biosynthesis: 3, 3
- Stickland Reaction: 3, 2
- Mannan Metabolism: 3, 1
- Inositol phosphate metabolism: 3, 3
- Pantothenate and CoA biosynthesis: 2, 2
- Ubiquinone and other terpenoid-quinone biosynthesis: 2, 2
- Benzoate degradation: 2, 1
- aminophosphonate metabolism: 2, 2
- Coenzymes and prosthetic groups: 2, 2
- Purine metabolism (De novo): 2, 2
- beta-Alanine metabolism: 2, 3
- ROS Detoxification: 2, 2
- Photosynthesis: 2, 2
- Glucan Metabolism: 2, 3
- Nitrite metabolism: 2, 2
- Tyrosine metabolism: 2, 1
- Channel-type facilitator: 2, 4
- Cell Wall/Membrane/Envelope Metabolism: 2, 2
- Biomass and maintenance functions: 2, 2
- Gluconeogenesis: 2, 1
- Inorganic polyphosphates metabolism: 2, 1
- Aminosugar metabolism: 2, 6
- Alternate Carbon: 1, 1
- Alternate Carbon, Butanediol Metabolism: 1, 2
- Amino acid metabolism: Cysteine and Methionine metabolism: 1, 1
- IMP Biosynthesis: 1, 2
- Glycerolipid metabolism: 1, 2
- Alanine, aspartate and glutamate metabolism: 1, 1
- Cell Envelope Biosynthesis, Cellulose Metabolism: 1, 1
- Other function: 1, 1
- Alternate Carbon and Nitrogen source, D Amino acids Metabolism: 1, 0
- Pyrimidine Biosynthesis: 1, 1
- Alternate Carbon, Ascorbate and Aldarate Metabolism: 1, 1
- Pyrimidine catabolism: 1, 2
- Methionine Salvage: 1, 0
- Methane metabolism: 1, 2
- Phosphate and sulfur: 1, 0
- Cholesterol metabolism: 1, 3
- Lysine degradation: 1, 0
- Photorespiration/Glyoxylate Degredation: 1, 1
- Calvin cycle/Pentose phosphate pathway: 1, 1
- Glutathione metabolism: 1, 2
- Hydrogen production: 1, 2
- Teichoic acid biosynthesis: 1, 1
- Sulfite metabolism: 1, 0
- Aromatic Compounds Degradation, Toluene Pathway: 1, 0
- Citrate cycle (TCA cycle): 1, 1
- Fatty acid elongation: 1, 5
- L-alpha-aminoadipic acid (L-AAA) biosynthesis: 1, 0
- Laminarine Metabolism: 1, 2
- Membrane Metabolism: 1, 1
- Cofactor and Prosthetic Group Biosynthesis, Terpenoid backbone biosynthesis: 1, 1
- Cofactor biosynthesis: Folate biosynthesis: 1, 2
- Respiratory chain: 1, 6
- Other: 1, 0
- Aromatic Acid Breakdown: 1, 1
- Phenylalanine metabolism: 1, 0
- Aromatic Compounds Degradation, Phenylacetyl CoA Catabolom: 1, 0
- CoA Biosynthesis: 1, 1
- Translation: 1, 1
- Vitamin B6 metabolism: 1, 1
- Pyridoxine Metabolism: 1, 1
- Raffinose Metabolism: 1, 2
- Glycogen and sucrose metabolism: 1, 1
- FUM transport: 1, 1
- Thiamin Biosynthesis: 1, 1
- Tryptophan metabolism: 1, 5

Biomass reaction Biomass reaction: 0.000223 10-Formyltetrahydrofolate + 0.513689 L-Alanine + 0.000223 S-Adenosyl-L-methionine + 0.295792 L-Arginine + 0.241055 L-Asparagine + 0.241055 L-Aspartate + 54.1248 ATP + 0.005205 Calcium + 0.005205 Chloride + 0.000576 Coenzyme A + 0.0001 Co2+ + 0.133508 CTP + 0.000709 Copper + 0.09158 L-Cysteine + 0.026166 DATP + 0.027017 DCTP + 0.027017 DGTP + 0.026166 DTTP + 0.000223 Flavin adenine dinucleotide oxidized + 0.006715 Fe2+ + 0.007808 Iron (Fe3+) + 0.26316 L-Glutamine + 0.26316 L-Glutamate + 0.612638 Glycine + 0.215096 GTP + 48.6015 H2O + 0.094738 L-Histidine + 0.290529 L-Isoleucine + 0.195193 Potassium + 0.450531 L-Leucine + 0.343161 L-Lysine + 0.153686 L-Methionine + 0.008675 Magnesium + 0.000223 5,10-Methylenetetrahydrofolate + 0.000691 Manganese + 0.0001 Menaquinol 8 + 0.001831 Nicotinamide adenine dinucleotide + 0.000447 Nicotinamide adenine dinucleotide phosphate + 0.185265 L-Phenylalanine + 0.221055 L-Proline + 0.000223 Pyridoxal 5'-phosphate + 0.000223 Riboflavin C17H20N4O6 + 0.215792 L-Serine + 0.004338 Sulfate + 0.000223 5,6,7,8-Tetrahydrofolate + 0.000223 Thiamine diphosphate + 0.253687 L-Threonine + 0.056843 L-Tryptophan + 0.137896 L-Tyrosine + 0.1 Undecaprenyl-diphospho-N-acetylmuramoyl-(N-acetylglucosamine)-L-ala-D-glu-meso-2,6-diaminopimeloyl-D-ala-D-ala + 0.144104 UTP + 0.423162 L-Valine + 0.000341 Zinc => 53.95 ADP + 53.95 H+ + 53.9457 Phosphate + 0.773903 Diphosphate